# Biosynthesis of secondary metabolites - Sodalis glossinidius (part 1 of 2)
KEGG pathway sgl01110
Organism: Sodalis glossinidius (Prokaryotes > Bacteria > Enterobacteria > Sodalis)
Genes are placed on KEGG's reference pathway by orthology. The organism may not use every step.
Class: Pathway map

## Valine/isoleucine biosynthesis, pyruvate => valine / 2-oxobutanoate => isoleucine (module M00019, complete in this genome)
Step 1: Pyruvate <=> (S)-2-Acetolactate. (S)-2-Acetolactate + CO2 <=> 2 Pyruvate (R00226, EC 2.2.1.6). Catalysed by acetolactate synthase I/II/III large subunit: SG2397; acetolactate synthase II small subunit: ilvM (SG2396).
Step 2: (S)-2-Acetolactate <=> 3-Hydroxy-3-methyl-2-oxobutanoic acid (R05071, EC 1.1.1.86). Catalysed by ketol-acid reductoisomerase: ketol-acid reductoisomerase (SG2391).
Step 3: 3-Hydroxy-3-methyl-2-oxobutanoic acid <=> (R)-2,3-Dihydroxy-3-methylbutanoate. (R)-2,3-Dihydroxy-3-methylbutanoate + NADP+ <=> 3-Hydroxy-3-methyl-2-oxobutanoic acid + NADPH + H+ (R04440, EC 1.1.1.86). Catalysed by ketol-acid reductoisomerase: ketol-acid reductoisomerase.
- Alternative to steps 2-3: (S)-2-Acetolactate => (R)-2,3-Dihydroxy-3-methylbutanoate. (R)-2,3-Dihydroxy-3-methylbutanoate + NADP+ <=> (S)-2-Acetolactate + NADPH + H+ (R04439, EC 1.1.1.86). Catalysed by ketol-acid reductoisomerase: ketol-acid reductoisomerase.
Step 4: (R)-2,3-Dihydroxy-3-methylbutanoate <=> 3-Methyl-2-oxobutanoic acid. (R)-2,3-Dihydroxy-3-methylbutanoate <=> 3-Methyl-2-oxobutanoic acid + H2O (R04441, EC 4.2.1.9). Catalysed by dihydroxy-acid dehydratase: dihydroxy-acid dehydratase (SG2394).
Step 5: 3-Methyl-2-oxobutanoic acid <=> L-Valine. L-Valine + 2-Oxoglutarate <=> 3-Methyl-2-oxobutanoic acid + L-Glutamate (R01214, EC 2.6.1.42). Catalysed by branched-chain amino acid aminotransferase: SG2395.
Step 6: New starting compound: 2-Oxobutanoate <=> (S)-2-Aceto-2-hydroxybutanoate. Pyruvate + 2-Oxobutanoate <=> (S)-2-Aceto-2-hydroxybutanoate + CO2 (R08648, EC 2.2.1.6). Catalysed by acetolactate synthase I/II/III large subunit: SG2397; acetolactate synthase II small subunit: ilvM.
Step 7: (S)-2-Aceto-2-hydroxybutanoate <=> (R)-3-Hydroxy-3-methyl-2-oxopentanoate (R05069, EC 1.1.1.86). Catalysed by ketol-acid reductoisomerase: ketol-acid reductoisomerase.
Step 8: (R)-3-Hydroxy-3-methyl-2-oxopentanoate <=> (R)-2,3-Dihydroxy-3-methylpentanoate. (R)-2,3-Dihydroxy-3-methylpentanoate + NADP+ <=> (R)-3-Hydroxy-3-methyl-2-oxopentanoate + NADPH + H+ (R05068, EC 1.1.1.86). Catalysed by ketol-acid reductoisomerase: ketol-acid reductoisomerase.
Step 9: (R)-2,3-Dihydroxy-3-methylpentanoate <=> (S)-3-Methyl-2-oxopentanoic acid. (R)-2,3-Dihydroxy-3-methylpentanoate <=> (S)-3-Methyl-2-oxopentanoic acid + H2O (R05070, EC 4.2.1.9). Catalysed by dihydroxy-acid dehydratase: dihydroxy-acid dehydratase.
Step 10: (S)-3-Methyl-2-oxopentanoic acid <=> L-Isoleucine. L-Isoleucine + 2-Oxoglutarate <=> (S)-3-Methyl-2-oxopentanoic acid + L-Glutamate (R02199, EC 2.6.1.42). Catalysed by branched-chain amino acid aminotransferase: SG2395.

## Histidine biosynthesis, PRPP => histidine (module M00026, complete in this genome)
Step 1: 5-Phospho-alpha-D-ribose 1-diphosphate <=> 1-(5-Phospho-D-ribosyl)-ATP. 1-(5-Phospho-D-ribosyl)-ATP + Diphosphate <=> ATP + 5-Phospho-alpha-D-ribose 1-diphosphate (R01071, EC 2.4.2.17). Catalysed by ATP phosphoribosyltransferase: SG1130.
Step 2: 1-(5-Phospho-D-ribosyl)-ATP <=> Phosphoribosyl-AMP. 1-(5-Phospho-D-ribosyl)-ATP + H2O <=> Phosphoribosyl-AMP + Diphosphate (R04035, EC 3.6.1.31). Catalysed by phosphoribosyl-AMP cyclohydrolase / phosphoribosyl-ATP pyrophosphohydrolase: SG1123.
Step 3: Phosphoribosyl-AMP <=> 5-(5-Phospho-D-ribosylaminoformimino)-1-(5-phosphoribosyl)-imidazole-4-carboxamide. Phosphoribosyl-AMP + H2O <=> 5-(5-Phospho-D-ribosylaminoformimino)-1-(5-phosphoribosyl)-imidazole-4-carboxamide (R04037, EC 3.5.4.19). Catalysed by phosphoribosyl-AMP cyclohydrolase / phosphoribosyl-ATP pyrophosphohydrolase: SG1123.
Step 4: 5-(5-Phospho-D-ribosylaminoformimino)-1-(5-phosphoribosyl)-imidazole-4-carboxamide <=> N-(5'-Phospho-D-1'-ribulosylformimino)-5-amino-1-(5''-phospho-D-ribosyl)-4-imidazolecarboxamide (R04640, EC 5.3.1.16). Catalysed by phosphoribosylformimino-5-aminoimidazole carboxamide ribotide isomerase: SG1125.
Step 5: N-(5'-Phospho-D-1'-ribulosylformimino)-5-amino-1-(5''-phospho-D-ribosyl)-4-imidazolecarboxamide <=> D-erythro-1-(Imidazol-4-yl)glycerol 3-phosphate. N-(5'-Phospho-D-1'-ribulosylformimino)-5-amino-1-(5''-phospho-D-ribosyl)-4-imidazolecarboxamide + L-Glutamine <=> D-erythro-1-(Imidazol-4-yl)glycerol 3-phosphate + 1-(5'-Phosphoribosyl)-5-amino-4-imidazolecarboxamide + L-Glutamate (R04558, EC 4.3.2.10). Catalysed by imidazole glycerol-phosphate synthase subunit HisF: SG1124; imidazole glycerol-phosphate synthase subunit HisH: SG1126.
Step 6: D-erythro-1-(Imidazol-4-yl)glycerol 3-phosphate <=> 3-(Imidazol-4-yl)-2-oxopropyl phosphate. D-erythro-1-(Imidazol-4-yl)glycerol 3-phosphate <=> 3-(Imidazol-4-yl)-2-oxopropyl phosphate + H2O (R03457, EC 4.2.1.19). Catalysed by imidazoleglycerol-phosphate dehydratase / histidinol-phosphatase: SG1127.
Step 7: 3-(Imidazol-4-yl)-2-oxopropyl phosphate <=> L-Histidinol phosphate. L-Histidinol phosphate + 2-Oxoglutarate <=> 3-(Imidazol-4-yl)-2-oxopropyl phosphate + L-Glutamate (R03243, EC 2.6.1.9). Catalysed by histidinol-phosphate aminotransferase: SG1128.
Step 8: L-Histidinol phosphate <=> L-Histidinol. L-Histidinol phosphate + H2O <=> L-Histidinol + Orthophosphate (R03013, EC 3.1.3.15). Catalysed by imidazoleglycerol-phosphate dehydratase / histidinol-phosphatase: SG1127.
Step 9: L-Histidinol <=> L-Histidinal. L-Histidinol + NAD+ <=> L-Histidinal + NADH + H+ (R03012, EC 1.1.1.23). Catalysed by histidinol dehydrogenase: SG1129.
Step 10: L-Histidinal <=> L-Histidine. L-Histidinal + H2O + NAD+ <=> L-Histidine + NADH + H+ (R01163, EC 1.1.1.23). Catalysed by histidinol dehydrogenase: SG1129.

## Heme biosynthesis, plants and bacteria, glutamate => heme (module M00121, complete in this genome)
Step 1: L-Glutamate <=> L-Glutamyl-tRNA(Glu). tRNA(Glu) + L-Glutamate + ATP <=> L-Glutamyl-tRNA(Glu) + Diphosphate + AMP (R05578, EC 6.1.1.17). Catalysed by glutamyl-tRNA synthetase: SG1676.
Step 2: L-Glutamyl-tRNA(Glu) <=> (S)-4-Amino-5-oxopentanoate. L-Glutamyl-tRNA(Glu) + NADPH + H+ <=> (S)-4-Amino-5-oxopentanoate + tRNA(Glu) + NADP+ (R04109, EC 1.2.1.70). Catalysed by glutamyl-tRNA reductase: SG1877.
Step 3: (S)-4-Amino-5-oxopentanoate <=> 5-Aminolevulinate. 5-Aminolevulinate <=> (S)-4-Amino-5-oxopentanoate (R02272, EC 5.4.3.8). Catalysed by glutamate-1-semialdehyde 2,1-aminomutase: SG0500.
Step 4: 5-Aminolevulinate <=> Porphobilinogen. 2 5-Aminolevulinate <=> Porphobilinogen + 2 H2O (R00036, EC 4.2.1.24). Catalysed by porphobilinogen synthase: SG1529.
Step 5: Porphobilinogen <=> Hydroxymethylbilane. 4 Porphobilinogen + H2O <=> Hydroxymethylbilane + 4 Ammonia (R00084, EC 2.5.1.61). Catalysed by hydroxymethylbilane synthase: SG2366.
Step 6: Hydroxymethylbilane <=> Uroporphyrinogen III. Hydroxymethylbilane <=> Uroporphyrinogen III + H2O (R03165, EC 4.2.1.75). Catalysed by uroporphyrinogen-III synthase: SG2367.
Step 7: Uroporphyrinogen III <=> Coproporphyrinogen III. Uroporphyrinogen III <=> Coproporphyrinogen III + 4 CO2 (R03197, EC 4.1.1.37). Catalysed by uroporphyrinogen decarboxylase: SG0138.
Step 8: Coproporphyrinogen III <=> Protoporphyrinogen IX. Coproporphyrinogen III + Oxygen <=> Protoporphyrinogen IX + 2 CO2 + 2 H2O (R03220, EC 1.3.3.3). Catalysed by coproporphyrinogen III oxidase: SG1712.
Step 9: Protoporphyrinogen IX <=> Protoporphyrin. Protoporphyrinogen IX + 3 Quinone <=> Protoporphyrin + 3 Hydroquinone (R09489, EC 1.3.5.3). Catalysed by menaquinone-dependent protoporphyrinogen oxidase: SG0121.
Step 10: Protoporphyrin <=> Heme. Protoporphyrin + Fe2+ <=> Heme + 2 H+ (R00310, EC 4.98.1.1). Catalysed by protoporphyrin/coproporphyrin ferrochelatase: SG0694.

## Riboflavin biosynthesis, plants and bacteria, GTP => riboflavin/FMN/FAD (module M00125, complete in this genome)
Step 1: GTP <=> 2,5-Diamino-6-(5-phospho-D-ribosylamino)pyrimidin-4(3H)-one. GTP + 4 H2O <=> Formate + 2,5-Diamino-6-(5-phospho-D-ribosylamino)pyrimidin-4(3H)-one + 2 Orthophosphate (R00425, EC 3.5.4.25). Catalysed by GTP cyclohydrolase II: SG1410.
Step 2: 2,5-Diamino-6-(5-phospho-D-ribosylamino)pyrimidin-4(3H)-one <=> 5-Amino-6-(5'-phosphoribosylamino)uracil. 2,5-Diamino-6-(5-phospho-D-ribosylamino)pyrimidin-4(3H)-one + H2O <=> 5-Amino-6-(5'-phosphoribosylamino)uracil + Ammonia (R03459, EC 3.5.4.26). Catalysed by diaminohydroxyphosphoribosylaminopyrimidine deaminase / 5-amino-6-(5-phosphoribosylamino)uracil reductase: SG0651.
Step 3: 5-Amino-6-(5'-phosphoribosylamino)uracil <=> 5-Amino-6-(5'-phospho-D-ribitylamino)uracil. 5-Amino-6-(5'-phospho-D-ribitylamino)uracil + NADP+ <=> 5-Amino-6-(5'-phosphoribosylamino)uracil + NADPH + H+ (R03458, EC 1.1.1.193). Catalysed by diaminohydroxyphosphoribosylaminopyrimidine deaminase / 5-amino-6-(5-phosphoribosylamino)uracil reductase: SG0651.
Step 4: 5-Amino-6-(5'-phospho-D-ribitylamino)uracil <=> 5-Amino-6-(1-D-ribitylamino)uracil. 5-Amino-6-(5'-phospho-D-ribitylamino)uracil + H2O <=> 5-Amino-6-(1-D-ribitylamino)uracil + Orthophosphate (R07280, EC 3.1.3.104). Catalysed by FMN hydrolase / 5-amino-6-(5-phospho-D-ribitylamino)uracil phosphatase: SG2343.
Step 5: New starting compound: D-Ribulose 5-phosphate <=> L-3,4-Dihydroxybutan-2-one 4-phosphate. D-Ribulose 5-phosphate <=> L-3,4-Dihydroxybutan-2-one 4-phosphate + Formate (R07281, EC 4.1.99.12). Catalysed by 3,4-dihydroxy 2-butanone 4-phosphate synthase: SG0263.
Step 6: 5-Amino-6-(1-D-ribitylamino)uracil + L-3,4-Dihydroxybutan-2-one 4-phosphate <=> 6,7-Dimethyl-8-(D-ribityl)lumazine. 5-Amino-6-(1-D-ribitylamino)uracil + L-3,4-Dihydroxybutan-2-one 4-phosphate <=> 6,7-Dimethyl-8-(D-ribityl)lumazine + 2 H2O + Orthophosphate (R04457, EC 2.5.1.78). Catalysed by 6,7-dimethyl-8-ribityllumazine synthase: SG0652.
Step 7: 6,7-Dimethyl-8-(D-ribityl)lumazine <=> Riboflavin. 2 6,7-Dimethyl-8-(D-ribityl)lumazine <=> Riboflavin + 5-Amino-6-(1-D-ribitylamino)uracil (R00066, EC 2.5.1.9). Catalysed by riboflavin synthase: SG1439.
Step 8: Riboflavin <=> FMN. ATP + Riboflavin <=> ADP + FMN (R00549, EC 2.7.1.26). Catalysed by riboflavin kinase / FMN adenylyltransferase: SG0413.
Step 9: FMN <=> FAD. ATP + FMN <=> Diphosphate + FAD (R00161, EC 2.7.7.2). Catalysed by riboflavin kinase / FMN adenylyltransferase: SG0413.

## Ubiquinone biosynthesis, prokaryotes, chorismate (+ polyprenyl-PP) => ubiquinol (module M00117, complete in this genome)
Step 1: Chorismate <=> 4-Hydroxybenzoate. 4-Hydroxybenzoate + Pyruvate <=> Chorismate (R01302, EC 4.1.3.40). Catalysed by chorismate lyase: SG2144.
Step 2: 4-Hydroxybenzoate + all-trans-Polyprenyl diphosphate <=> 4-Hydroxy-3-polyprenylbenzoate. all-trans-Polyprenyl diphosphate + 4-Hydroxybenzoate <=> 4-Hydroxy-3-polyprenylbenzoate + Diphosphate (R05000, EC 2.5.1.39). Catalysed by 4-hydroxybenzoate polyprenyltransferase: SG2143.
Step 3: 4-Hydroxy-3-polyprenylbenzoate <=> 2-Polyprenylphenol. 2-Polyprenylphenol + CO2 <=> 4-Hydroxy-3-polyprenylbenzoate (R04985, EC 4.1.1.98). Catalysed by 4-hydroxy-3-polyprenylbenzoate decarboxylase: SG0116; flavin prenyltransferase: SG1612.
Step 4: 2-Polyprenylphenol <=> 2-Polyprenyl-6-hydroxyphenol. 2-Polyprenylphenol + NADPH + H+ + Oxygen <=> 2-Polyprenyl-6-hydroxyphenol + NADP+ + H2O (R08768, EC 1.14.13.240). Catalysed by 2-polyprenylphenol 6-hydroxylase: SG2003.
Step 5: 2-Polyprenyl-6-hydroxyphenol <=> 2-Polyprenyl-6-methoxyphenol. 2-Polyprenyl-6-hydroxyphenol + S-Adenosyl-L-methionine <=> 2-Polyprenyl-6-methoxyphenol + S-Adenosyl-L-homocysteine (R08769, EC 2.1.1.222). Catalysed by 2-polyprenyl-6-hydroxyphenyl methylase / 3-demethylubiquinone-9 3-methyltransferase: SG1583.
Step 6: 2-Polyprenyl-6-methoxyphenol <=> 2-Methoxy-6-all-trans-polyprenyl-1,4-benzoquinol. 2-Polyprenyl-6-methoxyphenol + Oxygen <=> 2-Methoxy-6-all-trans-polyprenyl-1,4-benzoquinol + H2O (R12658, EC 1.14.13.-). Catalysed by 2-octaprenyl-6-methoxyphenol hydroxylase: SG2004.
Step 7: 2-Methoxy-6-all-trans-polyprenyl-1,4-benzoquinol <=> 5-Methoxy-2-methyl-3-(all-trans-polyprenyl)benzene-1,4-diol. S-Adenosyl-L-methionine + 2-Methoxy-6-all-trans-polyprenyl-1,4-benzoquinol <=> S-Adenosyl-L-homocysteine + 5-Methoxy-2-methyl-3-(all-trans-polyprenyl)benzene-1,4-diol (R09737, EC 2.1.1.201). Catalysed by demethylmenaquinone methyltransferase / 2-methoxy-6-polyprenyl-1,4-benzoquinol methylase: SG0109.
Step 8: 5-Methoxy-2-methyl-3-(all-trans-polyprenyl)benzene-1,4-diol <=> 3-Demethylubiquinol. 5-Methoxy-2-methyl-3-(all-trans-polyprenyl)benzene-1,4-diol + Reduced acceptor + Oxygen <=> 3-Demethylubiquinol + Acceptor + H2O (R12067, EC 1.14.99.60). Catalysed by 3-demethoxyubiquinol 3-hydroxylase: SG0812.
Step 9: 3-Demethylubiquinol <=> Ubiquinol. S-Adenosyl-L-methionine + 3-Demethylubiquinol <=> S-Adenosyl-L-homocysteine + Ubiquinol (R12657, EC 2.1.1.64). Catalysed by 2-polyprenyl-6-hydroxyphenyl methylase / 3-demethylubiquinone-9 3-methyltransferase: SG1583.

## Siroheme biosynthesis, glutamyl-tRNA => siroheme (module M00846, complete in this genome)
Step 1: L-Glutamyl-tRNA(Glu) <=> (S)-4-Amino-5-oxopentanoate. Reaction R04109 (SG1877), as in step 2 of module M00121.
Step 2: (S)-4-Amino-5-oxopentanoate <=> 5-Aminolevulinate. Reaction R02272 (SG0500), as in step 3 of module M00121.
Step 3: 5-Aminolevulinate <=> Porphobilinogen. Reaction R00036 (SG1529), as in step 4 of module M00121.
Step 4: Porphobilinogen <=> Hydroxymethylbilane. Reaction R00084 (SG2366), as in step 5 of module M00121.
Step 5: Hydroxymethylbilane <=> Uroporphyrinogen III. Reaction R03165 (SG2367), as in step 6 of module M00121.
Step 6: Uroporphyrinogen III <=> Precorrin 2. 2 S-Adenosyl-L-methionine + Uroporphyrinogen III <=> 2 S-Adenosyl-L-homocysteine + Precorrin 2 (R03194, EC 2.1.1.107). Catalysed by uroporphyrin-III C-methyltransferase / precorrin-2 dehydrogenase / sirohydrochlorin ferrochelatase: SG0520; uroporphyrin-III C-methyltransferase: SG2368.
Step 7: Precorrin 2 <=> Sirohydrochlorin. Precorrin 2 + NAD+ <=> Sirohydrochlorin + NADH + H+ (R03947, EC 1.3.1.76). Catalysed by uroporphyrin-III C-methyltransferase / precorrin-2 dehydrogenase / sirohydrochlorin ferrochelatase: SG0520.
Step 8: Sirohydrochlorin <=> Siroheme. Siroheme + 2 H+ <=> Fe2+ + Sirohydrochlorin (R02864, EC 4.99.1.4). Catalysed by uroporphyrin-III C-methyltransferase / precorrin-2 dehydrogenase / sirohydrochlorin ferrochelatase: SG0520.

## Shikimate pathway, phosphoenolpyruvate + erythrose-4P => chorismate (module M00022, complete in this genome)
Step 1: Phosphoenolpyruvate + D-Erythrose 4-phosphate <=> 2-Dehydro-3-deoxy-D-arabino-heptonate 7-phosphate. Phosphoenolpyruvate + D-Erythrose 4-phosphate + H2O <=> 2-Dehydro-3-deoxy-D-arabino-heptonate 7-phosphate + Orthophosphate (R01826, EC 2.5.1.54). Catalysed by 3-deoxy-7-phosphoheptulonate synthase: SG0578, SG0893, SG1427.
Step 2: 2-Dehydro-3-deoxy-D-arabino-heptonate 7-phosphate <=> 3-Dehydroquinate. 2-Dehydro-3-deoxy-D-arabino-heptonate 7-phosphate <=> 3-Dehydroquinate + Orthophosphate (R03083, EC 4.2.3.4). Catalysed by 3-dehydroquinate synthase: SG2308.
Step 3: 3-Dehydroquinate <=> 3-Dehydroshikimate. 3-Dehydroquinate <=> 3-Dehydroshikimate + H2O (R03084, EC 4.2.1.10). Catalysed by 3-dehydroquinate dehydratase II: SG0154.
Step 4: 3-Dehydroshikimate <=> Shikimate. Shikimate + NADP+ <=> 3-Dehydroshikimate + NADPH + H+ (R02413, EC 1.1.1.25). Catalysed by shikimate dehydrogenase: SG2242.
Step 5: Shikimate <=> Shikimate 3-phosphate. ATP + Shikimate <=> ADP + Shikimate 3-phosphate (R02412, EC 2.7.1.71). Catalysed by shikimate kinase: SG0634, SG2309.
Step 6: Shikimate 3-phosphate <=> 5-O-(1-Carboxyvinyl)-3-phosphoshikimate. Phosphoenolpyruvate + Shikimate 3-phosphate <=> Orthophosphate + 5-O-(1-Carboxyvinyl)-3-phosphoshikimate (R03460, EC 2.5.1.19). Catalysed by 3-phosphoshikimate 1-carboxyvinyltransferase: SG0991.
Step 7: 5-O-(1-Carboxyvinyl)-3-phosphoshikimate <=> Chorismate. 5-O-(1-Carboxyvinyl)-3-phosphoshikimate <=> Chorismate + Orthophosphate (R01714, EC 4.2.3.5). Catalysed by chorismate synthase: SG1627.

## Tryptophan biosynthesis, chorismate => tryptophan (module M00023, complete in this genome)
Step 1: Chorismate <=> Anthranilate. Chorismate + Ammonia <=> Anthranilate + Pyruvate + H2O (R00985, EC 4.1.3.27). Catalysed by anthranilate synthase component I: SG1402; anthranilate synthase component II: SG1401. Alternatively: Chorismate + L-Glutamine <=> Anthranilate + Pyruvate + L-Glutamate (R00986, EC 4.1.3.27). Catalysed by anthranilate synthase component I: SG1402; anthranilate synthase component II: SG1401.
Step 2: Anthranilate <=> N-(5-Phospho-D-ribosyl)anthranilate. N-(5-Phospho-D-ribosyl)anthranilate + Diphosphate <=> Anthranilate + 5-Phospho-alpha-D-ribose 1-diphosphate (R01073, EC 2.4.2.18). Catalysed by anthranilate phosphoribosyltransferase: SG1400.
Step 3: N-(5-Phospho-D-ribosyl)anthranilate <=> 1-(2-Carboxyphenylamino)-1-deoxy-D-ribulose 5-phosphate (R03509, EC 5.3.1.24). Catalysed by indole-3-glycerol phosphate synthase / phosphoribosylanthranilate isomerase: SG1399.
Step 4: 1-(2-Carboxyphenylamino)-1-deoxy-D-ribulose 5-phosphate <=> Indoleglycerol phosphate. 1-(2-Carboxyphenylamino)-1-deoxy-D-ribulose 5-phosphate <=> Indoleglycerol phosphate + CO2 + H2O (R03508, EC 4.1.1.48). Catalysed by indole-3-glycerol phosphate synthase / phosphoribosylanthranilate isomerase: SG1399.
Step 5: Indoleglycerol phosphate <=> L-Tryptophan. L-Serine + Indoleglycerol phosphate <=> L-Tryptophan + D-Glyceraldehyde 3-phosphate + H2O (R02722, EC 4.2.1.20). Catalysed by tryptophan synthase alpha chain: SG1397; tryptophan synthase beta chain: SG1398.

## Threonine biosynthesis, aspartate => homoserine => threonine (module M00018, complete in this genome)
Step 1: L-Aspartate <=> 4-Phospho-L-aspartate. ATP + L-Aspartate <=> ADP + 4-Phospho-L-aspartate (R00480, EC 2.7.2.4). Catalysed by aspartate kinase: SG2147; bifunctional aspartokinase / homoserine dehydrogenase 1: SG0404.
Step 2: 4-Phospho-L-aspartate <=> L-Aspartate 4-semialdehyde. L-Aspartate 4-semialdehyde + Orthophosphate + NADP+ <=> 4-Phospho-L-aspartate + NADPH + H+ (R02291, EC 1.2.1.11). Catalysed by aspartate-semialdehyde dehydrogenase: SG2330.
Step 3: L-Aspartate 4-semialdehyde <=> L-Homoserine. L-Homoserine + NAD+ <=> L-Aspartate 4-semialdehyde + NADH + H+ (R01773, EC 1.1.1.3). Catalysed by bifunctional aspartokinase / homoserine dehydrogenase 1: SG0404. Alternatively: L-Homoserine + NADP+ <=> L-Aspartate 4-semialdehyde + NADPH + H+ (R01775, EC 1.1.1.3). Catalysed by bifunctional aspartokinase / homoserine dehydrogenase 1: SG0404.
Step 4: L-Homoserine <=> O-Phospho-L-homoserine. ATP + L-Homoserine <=> ADP + O-Phospho-L-homoserine (R01771, EC 2.7.1.39). Catalysed by homoserine kinase: SG0405.
Step 5: O-Phospho-L-homoserine <=> L-Threonine. O-Phospho-L-homoserine + H2O <=> L-Threonine + Orthophosphate (R01466, EC 4.2.3.1). Catalysed by threonine synthase: SG0406.

## Pantothenate biosynthesis, valine/L-aspartate => pantothenate (module M00119, complete in this genome)
Step 1: L-Valine <=> 3-Methyl-2-oxobutanoic acid. Reaction R01214 (SG2395), as in step 5 of module M00019.
Step 2: 3-Methyl-2-oxobutanoic acid <=> 2-Dehydropantoate. 5,10-Methylenetetrahydrofolate + 3-Methyl-2-oxobutanoic acid + H2O <=> Tetrahydrofolate + 2-Dehydropantoate (R01226, EC 2.1.2.11). Catalysed by 3-methyl-2-oxobutanoate hydroxymethyltransferase: SG0488.
Step 3: 2-Dehydropantoate <=> (R)-Pantoate. (R)-Pantoate + NADP+ <=> 2-Dehydropantoate + NADPH + H+ (R02472, EC 1.1.1.169). Catalysed by 2-dehydropantoate 2-reductase: SG0661.
Step 4: New starting compound: L-Aspartate <=> beta-Alanine. L-Aspartate <=> beta-Alanine + CO2 (R00489, EC 4.1.1.11). Catalysed by aspartate 1-decarboxylase: SG0486.
Step 5: (R)-Pantoate + beta-Alanine <=> Pantothenate. ATP + (R)-Pantoate + beta-Alanine <=> AMP + Diphosphate + Pantothenate (R02473, EC 6.3.2.1). Catalysed by pantoate--beta-alanine ligase: SG0487.

## Leucine biosynthesis, 2-oxoisovalerate => 2-oxoisocaproate (module M00432, complete in this genome)
Step 1: 3-Methyl-2-oxobutanoic acid + Acetyl-CoA <=> alpha-Isopropylmalate. alpha-Isopropylmalate + CoA <=> Acetyl-CoA + 3-Methyl-2-oxobutanoic acid + H2O (R01213, EC 2.3.3.13). Catalysed by 2-isopropylmalate synthase: 2-isopropylmalate synthase (SG0437).
Step 2: alpha-Isopropylmalate <=> (2R,3S)-3-Isopropylmalate. alpha-Isopropylmalate <=> 2-Isopropylmaleate + H2O (R03968, EC 4.2.1.33). Catalysed by 3-isopropylmalate/(R)-2-methylmalate dehydratase large subunit: SG0435; 3-isopropylmalate/(R)-2-methylmalate dehydratase small subunit: leuD (SG0434). Then: (2R,3S)-3-Isopropylmalate <=> 2-Isopropylmaleate + H2O (R04001, EC 4.2.1.33). Catalysed by 3-isopropylmalate/(R)-2-methylmalate dehydratase large subunit: SG0435; 3-isopropylmalate/(R)-2-methylmalate dehydratase small subunit: leuD.
Step 3: (2R,3S)-3-Isopropylmalate => 4-Methyl-2-oxopentanoate. (2R,3S)-3-Isopropylmalate + NAD+ <=> (2S)-2-Isopropyl-3-oxosuccinate + NADH + H+ (R04426, EC 1.1.1.85). Catalysed by 3-isopropylmalate dehydrogenase: 3-isopropylmalate dehydrogenase (SG0436). Then: 4-Methyl-2-oxopentanoate + CO2 <=> (2S)-2-Isopropyl-3-oxosuccinate (R01652). Non-enzymatic.

## Phenylalanine biosynthesis, chorismate => phenylpyruvate => phenylalanine (module M00024, complete in this genome)
Step 1: Chorismate <=> Prephenate (R01715, EC 5.4.99.5). Catalysed by chorismate mutase / prephenate dehydratase: SG0580; chorismate mutase / prephenate dehydrogenase: SG0579.
Step 2: Prephenate <=> Phenylpyruvate. Prephenate <=> Phenylpyruvate + H2O + CO2 (R01373, EC 4.2.1.51). Catalysed by chorismate mutase / prephenate dehydratase: SG0580.
Step 3: Phenylpyruvate <=> L-Phenylalanine. L-Phenylalanine + 2-Oxoglutarate <=> Phenylpyruvate + L-Glutamate (R00694, EC 2.6.1.1, 2.6.1.57, 2.6.1.9). Catalysed by aspartate aminotransferase: SG1006; histidinol-phosphate aminotransferase: SG1128; aromatic-amino-acid transaminase: SG2131.

## Cysteine biosynthesis, serine => cysteine (module M00021, complete in this genome)
Step 1: L-Serine <=> O-Acetyl-L-serine. L-Serine + Acetyl-CoA <=> O-Acetyl-L-serine + CoA (R00586, EC 2.3.1.30). Catalysed by serine O-acetyltransferase: SG2183.
Step 2: O-Acetyl-L-serine + Hydrogen sulfide <=> L-Cysteine. O-Acetyl-L-serine + Hydrogen sulfide <=> L-Cysteine + Acetate (R00897, EC 2.5.1.47). Catalysed by cysteine synthase: SG1700.

## C5 isoprenoid biosynthesis, non-mevalonate pathway (module M00096, partly present)
Step 1: D-Glyceraldehyde 3-phosphate + Pyruvate <=> 1-Deoxy-D-xylulose 5-phosphate. Pyruvate + D-Glyceraldehyde 3-phosphate <=> 1-Deoxy-D-xylulose 5-phosphate + CO2 (R05636, EC 2.2.1.7). Catalysed by 1-deoxy-D-xylulose-5-phosphate synthase: SG0656.
Step 2: 1-Deoxy-D-xylulose 5-phosphate <=> 2-C-Methyl-D-erythritol 4-phosphate. 2-C-Methyl-D-erythritol 4-phosphate + NADP+ <=> 1-Deoxy-D-xylulose 5-phosphate + NADPH + H+ (R05688, EC 1.1.1.267). Catalysed by 1-deoxy-D-xylulose-5-phosphate reductoisomerase: SG1939.
Step 3: 2-C-Methyl-D-erythritol 4-phosphate <=> 4-(Cytidine 5'-diphospho)-2-C-methyl-D-erythritol. 2-C-Methyl-D-erythritol 4-phosphate + CTP <=> 4-(Cytidine 5'-diphospho)-2-C-methyl-D-erythritol + Diphosphate (R05633, EC 2.7.7.60). Catalysed by 2-C-methyl-D-erythritol 4-phosphate cytidylyltransferase: SG0526.
Step 4: 4-(Cytidine 5'-diphospho)-2-C-methyl-D-erythritol <=> 2-Phospho-4-(cytidine 5'-diphospho)-2-C-methyl-D-erythritol. 4-(Cytidine 5'-diphospho)-2-C-methyl-D-erythritol + ATP <=> 2-Phospho-4-(cytidine 5'-diphospho)-2-C-methyl-D-erythritol + ADP (R05634, EC 2.7.1.148). Catalysed by 4-diphosphocytidyl-2-C-methyl-D-erythritol kinase: SG1879.
Step 5: 2-Phospho-4-(cytidine 5'-diphospho)-2-C-methyl-D-erythritol <=> 2-C-Methyl-D-erythritol 2,4-cyclodiphosphate. 2-Phospho-4-(cytidine 5'-diphospho)-2-C-methyl-D-erythritol <=> 2-C-Methyl-D-erythritol 2,4-cyclodiphosphate + CMP (R05637, EC 4.6.1.12). Catalysed by 2-C-methyl-D-erythritol 2,4-cyclodiphosphate synthase: SG0527.
Step 6: 2-C-Methyl-D-erythritol 2,4-cyclodiphosphate <=> 1-Hydroxy-2-methyl-2-butenyl 4-diphosphate. 2-C-Methyl-D-erythritol 2,4-cyclodiphosphate + 2 Reduced ferredoxin <=> 1-Hydroxy-2-methyl-2-butenyl 4-diphosphate + H2O + 2 Oxidized ferredoxin (R08689, EC 1.17.7.1). Catalysed by (E)-4-hydroxy-3-methylbut-2-enyl-diphosphate synthase: SG1760. Alternatively: 1-Hydroxy-2-methyl-2-butenyl 4-diphosphate + H2O + Oxidized flavodoxin <=> 2-C-Methyl-D-erythritol 2,4-cyclodiphosphate + Reduced flavodoxin (R10859, EC 1.17.7.3). Catalysed by (E)-4-hydroxy-3-methylbut-2-enyl-diphosphate synthase: SG1760.
Step 7: 1-Hydroxy-2-methyl-2-butenyl 4-diphosphate <=> Isopentenyl diphosphate. 1-Hydroxy-2-methyl-2-butenyl 4-diphosphate + 2 Reduced ferredoxin + 2 H+ <=> Isopentenyl diphosphate + 2 Oxidized ferredoxin + H2O (R05884, EC 1.17.7.4). Catalysed by 4-hydroxy-3-methylbut-2-en-1-yl diphosphate reductase: SG0417.
Step 8: Isopentenyl diphosphate <=> Dimethylallyl diphosphate. Reaction R01123. No gene is listed for this step.

## Ubiquinone biosynthesis, O2-independent, prokaryotes, chorismate (+ polyprenyl-PP) => ubiquinol (module M00989, partly present)
Step 1: Chorismate <=> 4-Hydroxybenzoate. Reaction R01302 (SG2144), as in step 1 of module M00117.
Step 2: 4-Hydroxybenzoate + all-trans-Polyprenyl diphosphate <=> 4-Hydroxy-3-polyprenylbenzoate. Reaction R05000 (SG2143), as in step 2 of module M00117.
Step 3: 4-Hydroxy-3-polyprenylbenzoate <=> 2-Polyprenylphenol. Reaction R04985 (SG0116, SG1612), as in step 3 of module M00117.
Step 4: 2-Polyprenylphenol <=> 2-Polyprenyl-6-hydroxyphenol. 2-Polyprenylphenol + Prephenate + Acceptor <=> 2-Polyprenyl-6-hydroxyphenol + Phenylpyruvate + CO2 + Reduced acceptor (R13439, EC 1.97.1.15). Catalysed by 2-(all-trans-polyprenyl)phenol 6-hydroxylase (prephenate) UbiU: SG0384.
Step 5: 2-Polyprenyl-6-hydroxyphenol <=> 2-Polyprenyl-6-methoxyphenol. Reaction R08769 (SG1583), as in step 5 of module M00117.
Step 6: 2-Polyprenyl-6-methoxyphenol <=> 2-Methoxy-6-all-trans-polyprenyl-1,4-benzoquinol. 2-Polyprenyl-6-methoxyphenol + Prephenate + Acceptor <=> 2-Methoxy-6-all-trans-polyprenyl-1,4-benzoquinol + Phenylpyruvate + CO2 + Reduced acceptor (R13440, EC 1.97.1.15). Catalysed by 2-(all-trans-polyprenyl)phenol 6-hydroxylase (prephenate) UbiU: SG0384.
Step 7: 2-Methoxy-6-all-trans-polyprenyl-1,4-benzoquinol <=> 5-Methoxy-2-methyl-3-(all-trans-polyprenyl)benzene-1,4-diol. Reaction R09737 (SG0109), as in step 7 of module M00117.
Step 8: 5-Methoxy-2-methyl-3-(all-trans-polyprenyl)benzene-1,4-diol <=> 3-Demethylubiquinol. 5-Methoxy-2-methyl-3-(all-trans-polyprenyl)benzene-1,4-diol + Prephenate + Acceptor <=> 3-Demethylubiquinol + Phenylpyruvate + CO2 + Reduced acceptor (R13441, EC 1.97.1.15). Catalysed by 2-(all-trans-polyprenyl)phenol 6-hydroxylase (prephenate) UbiU: SG0384.
Step 9: 3-Demethylubiquinol <=> Ubiquinol. Reaction R12657 (SG1583), as in step 9 of module M00117.

## Lysine biosynthesis, DAP aminotransferase pathway, aspartate => lysine (module M00527, partly present)
Step 1: L-Aspartate <=> 4-Phospho-L-aspartate. Reaction R00480 (SG2147, SG0404), as in step 1 of module M00018.
Step 2: 4-Phospho-L-aspartate <=> L-Aspartate 4-semialdehyde. Reaction R02291 (SG2330), as in step 2 of module M00018.
Step 3: L-Aspartate 4-semialdehyde <=> (2S,4S)-4-Hydroxy-2,3,4,5-tetrahydrodipicolinate. L-Aspartate 4-semialdehyde + Pyruvate <=> (2S,4S)-4-Hydroxy-2,3,4,5-tetrahydrodipicolinate + H2O (R10147, EC 4.3.3.7). Catalysed by 4-hydroxy-tetrahydrodipicolinate synthase: SG1726.
Step 4: (2S,4S)-4-Hydroxy-2,3,4,5-tetrahydrodipicolinate <=> 2,3,4,5-Tetrahydrodipicolinate. 2,3,4,5-Tetrahydrodipicolinate + NAD+ + H2O <=> (2S,4S)-4-Hydroxy-2,3,4,5-tetrahydrodipicolinate + NADH + H+ (R04198, EC 1.17.1.8). Catalysed by 4-hydroxy-tetrahydrodipicolinate reductase: SG0418. Alternatively: 2,3,4,5-Tetrahydrodipicolinate + NADP+ + H2O <=> (2S,4S)-4-Hydroxy-2,3,4,5-tetrahydrodipicolinate + NADPH + H+ (R04199, EC 1.17.1.8). Catalysed by 4-hydroxy-tetrahydrodipicolinate reductase: SG0418.
Step 5: 2,3,4,5-Tetrahydrodipicolinate <=> LL-2,6-Diaminoheptanedioate. Reaction R07613. No gene is listed for this step.
Step 6: LL-2,6-Diaminoheptanedioate <=> meso-2,6-Diaminoheptanedioate (R02735, EC 5.1.1.7). Catalysed by diaminopimelate epimerase: SG2346.
Step 7: meso-2,6-Diaminoheptanedioate <=> L-Lysine. meso-2,6-Diaminoheptanedioate <=> L-Lysine + CO2 (R00451, EC 4.1.1.20). Catalysed by diaminopimelate decarboxylase: SG1988, SGP1_0043.

## Ornithine-ammonia cycle (module M00978, partly present)
Step 1: Ammonia <=> L-Glutamine. ATP + L-Glutamate + Ammonia <=> ADP + Orthophosphate + L-Glutamine (R00253, EC 6.3.1.2). Catalysed by glutamine synthetase: SG1902, SG2230.
Step 2: L-Glutamine <=> Carbamoyl phosphate. 2 ATP + L-Glutamine + HCO3- + H2O <=> 2 ADP + Orthophosphate + L-Glutamate + Carbamoyl phosphate (R00575, EC 6.3.5.5). Catalysed by carbamoyl-phosphate synthase large subunit: SG0420; carbamoyl-phosphate synthase small subunit: SG0419.
Step 3: Carbamoyl phosphate <=> L-Citrulline. Carbamoyl phosphate + L-Ornithine <=> Orthophosphate + L-Citrulline (R01398, EC 2.1.3.3). Catalysed by ornithine carbamoyltransferase: SG2113.
Step 4: L-Citrulline <=> N-(L-Arginino)succinate. Reaction R01954. No gene is listed for this step.
Step 5: N-(L-Arginino)succinate <=> L-Arginine. N-(L-Arginino)succinate <=> Fumarate + L-Arginine (R01086, EC 4.3.2.1). Catalysed by argininosuccinate lyase: SG2159.
Step 6: L-Arginine <=> CO2 + Ammonia. Reaction R13308. No gene is listed for this step.

## C10-C20 isoprenoid biosynthesis, bacteria (module M00364, partly present)
Step 1: Dimethylallyl diphosphate + Isopentenyl diphosphate <=> Geranyl diphosphate. Dimethylallyl diphosphate + Isopentenyl diphosphate <=> Diphosphate + Geranyl diphosphate (R01658, EC 2.5.1.1). Catalysed by farnesyl diphosphate synthase: SG0657.
Step 2: Geranyl diphosphate + Isopentenyl diphosphate <=> trans,trans-Farnesyl diphosphate. Geranyl diphosphate + Isopentenyl diphosphate <=> Diphosphate + trans,trans-Farnesyl diphosphate (R02003, EC 2.5.1.10). Catalysed by farnesyl diphosphate synthase: SG0657.
Step 3: trans,trans-Farnesyl diphosphate + Isopentenyl diphosphate <=> Geranylgeranyl diphosphate. Reaction R02061. No gene is listed for this step.

## dTDP-L-Rha biosynthesis, Glc-1P => dTDP-L-Rha (module M00793, partly present)
Step 1: D-Glucose 1-phosphate <=> dTDP-glucose. dTTP + D-Glucose 1-phosphate <=> Diphosphate + dTDP-glucose (R02328, EC 2.7.7.24). Catalysed by glucose-1-phosphate thymidylyltransferase: SG2380.
Step 2: dTDP-glucose <=> dTDP-4-oxo-6-deoxy-D-glucose. dTDP-glucose <=> dTDP-4-oxo-6-deoxy-D-glucose + H2O (R06513, EC 4.2.1.46). Catalysed by dTDP-glucose 4,6-dehydratase: SG2381.
Step 3: dTDP-4-oxo-6-deoxy-D-glucose <=> dTDP-4-dehydro-beta-L-rhamnose. Reaction R06514. No gene is listed for this step.
Step 4: dTDP-4-dehydro-beta-L-rhamnose <=> dTDP-L-rhamnose. Reaction R02777. No gene is listed for this step.

## Further reactions
- trans-Anhydromevalonate 5-phosphate <=> Isopentenyl phosphate. trans-Anhydromevalonate 5-phosphate <=> Isopentenyl phosphate + CO2 (R12895, EC 4.1.1.126). Catalysed by flavin prenyltransferase: SG1612.
- Hydrogen peroxide <=> Oxygen. 2 Hydrogen peroxide <=> Oxygen + 2 H2O (R00009, EC 1.11.1.6). Catalysed by catalase: SG2101.
- Glycine <=> L-Serine. 5,10-Methylenetetrahydrofolate + Glycine + H2O <=> Tetrahydrofolate + L-Serine (R00945, EC 2.1.2.1). Catalysed by glycine hydroxymethyltransferase: SG1775.
- Glycine <=> Ammonia. Glycine + Tetrahydrofolate + NAD+ <=> 5,10-Methylenetetrahydrofolate + Ammonia + CO2 + NADH + H+ (R01221, EC 1.4.1.27). Catalysed by glycine cleavage system P protein (glycine dehydrogenase): SG2000; dihydrolipoyl dehydrogenase: SG0469; glycine cleavage system T protein (aminomethyltransferase): SG2002; glycine cleavage system H protein: SG2001.
- Demethylmenaquinol <=> Menaquinol. Demethylmenaquinol + S-Adenosyl-L-methionine <=> Menaquinol + S-Adenosyl-L-homocysteine (R09736, EC 2.1.1.163). Catalysed by demethylmenaquinone methyltransferase / 2-methoxy-6-polyprenyl-1,4-benzoquinol methylase: SG0109.
- D-Fructose 6-phosphate <=> D-Mannose 6-phosphate. D-Mannose 6-phosphate <=> D-Fructose 6-phosphate (R00772, EC 5.3.1.8). Catalysed by mannose-6-phosphate isomerase: SG1461.
- D-Mannose 6-phosphate <=> D-Mannose 1-phosphate (R01818, EC 5.4.2.8). Catalysed by phosphomannomutase: SG1115.
- D-Mannose 1-phosphate <=> GDP-mannose. GTP + D-Mannose 1-phosphate <=> Diphosphate + GDP-mannose (R00885, EC 2.7.7.13). Catalysed by mannose-1-phosphate guanylyltransferase: SG1114.
- Anthraniloyl-CoA <=> 2-Methylquinolin-4-ol. Anthraniloyl-CoA + 2 Malonyl-CoA <=> 2-Methylquinolin-4-ol + 3 CO2 + 3 CoA (R12049, EC 2.3.1.-). Catalysed by acyl carrier protein: SG1061.
